Valine, leucine and isoleucine degradation in Chlamydia trachomatis IU888
Subsystem of 1260223.3 (emmamglass/PATHGENN), a genome-scale metabolic model of Chlamydia trachomatis IU888. It holds 6 reactions and 3 genes.
The model file names no subsystems; reactions are grouped by the subsystem or pathway that their identifiers have in BiGG, VMH, KEGG or MetaCyc, so a group may be only a fragment of its pathway.
Identifiers like ctrd:SOTOND1_00828 are KEGG genes, often of other species, which seem to stand in for this genome's matching genes.

1. L-Valine:NAD+ oxidoreductase(deaminating) (rxn01045_c), EC 1.4.1.-, 1.4.1.23, 1.4.1.9
   L-Valine + H2O + NAD ⇌ NADH + NH3 + H+ + 3-Methyl-2-oxobutanoate  (cytosol)
   Genes: ctrd:SOTOND1_00828

2. 3-methyl-2-oxobutanoate dehydrogenase (rxn35549_c), EC 1.2.4.4
   TPP + H+ + 3-Methyl-2-oxobutanoate ⇌ CO2 + 2-Methyl-1-hydroxypropyl-TPP  (cytosol)
   Genes: sta:STHERM_c19760 or ctr:CT_340

3. 3-methyl-2-oxobutanoate dehydrogenase, 2-Methyl-1-hydroxypropyl-ThPP transforming (rxn35551_c), EC 1.2.4.4
   2-Methyl-1-hydroxypropyl-TPP + Lipoamide ⇌ TPP + S-(2-Methylpropionyl)-dihydrolipoamide  (cytosol)
   Genes: sta:STHERM_c19760 or ctr:CT_340

4. 3-methyl-2-oxobutanoate dehydrogenase, 4-Methyl-2-oxopentanoate transforming (rxn35554_c), EC 1.2.4.4
   TPP + 4MOP + H+ ⇌ CO2 + 3-Methyl-1-hydroxybutyl-TPP  (cytosol)
   Genes: sta:STHERM_c19760 or ctr:CT_340

5. 3-methyl-2-oxobutanoate dehydrogenase, 3-Methyl-2-oxopentanoate transforming (rxn35553_c), EC 1.2.4.4
   3MOP + TPP + H+ ⇌ 2-Methyl-1-hydroxybutyl-TPP + CO2  (cytosol)
   Genes: sta:STHERM_c19760 or ctr:CT_340

6. L-leucine:NAD+ oxidoreductase(deaminating) (rxn00804_c), EC 1.4.1.9
   L-Leucine + H2O + NAD ⇌ 4MOP + NADH + NH3 + H+  (cytosol)
   Genes: ctrd:SOTOND1_00828

Genes: sta:STHERM_c19760, ctr:CT_340, ctrd:SOTOND1_00828